AGORA2 Pseudomonas fluorescens Q8r1 96: Nucleotide salvage pathway
Organism: Pseudomonas fluorescens Q8r1 96
4 reactions and 4 genes.
Reactions are grouped by the subsystem they have in other AGORA2 strains.

1. Adenine Phosphoribosyltransferase, EC 2.4.2.7, 2.4.2.8
   Adenine + 5-Phospho-alpha-D-ribose 1-diphosphate => AMP + Diphosphate  (cytoplasm)
   Genes: PFLQ8_RS19480

2. Guanine Phosphoribosyltransferase, EC 2.4.2.22, 2.4.2.7, 2.4.2.8
   Guanine + 5-Phospho-alpha-D-ribose 1-diphosphate => GMP + Diphosphate  (cytoplasm)
   Genes: PFLQ8_RS04775

3. Hypoxanthine Phosphoribosyltransferase (Hypoxanthine), EC 2.4.2.8
   Hypoxanthine + 5-Phospho-alpha-D-ribose 1-diphosphate => IMP + Diphosphate  (cytoplasm)
   Genes: PFLQ8_RS04775

4. uracil phosphoribosyltransferase, EC 2.4.2.9
   5-Phospho-alpha-D-ribose 1-diphosphate + uracil => Diphosphate + UMP  (cytoplasm)
   Genes: (PFLQ8_RS04770 or PFLQ8_RS01740) and PFLQ8_RS01740